Vitamin A metabolism in Escherichia coli 199900 1
Subsystem of AGORA2 Escherichia coli 199900 1, a genome-scale metabolic model of Escherichia coli 199900 1, version 2.01. It holds 6 reactions and 12 genes.

1. Retinol Dehydrogenase (All-Trans) (RDH1), EC 1.1.1.1, 1.1.1.105
   NAD+ + All-trans-Retinol <=> H+ + NADH + All-trans-Retinal  (cytosol)
   Genes: WP_032197787.1 or EC1999001_RS19940 or EC1999001_RS15290 or EC1999001_RS00900 or EC1999001_RS04460 or EC1999001_RS14255

2. Retinal Dehydrogenase (RADH), EC 1.2.1.36
   H2O + NAD+ + All-trans-Retinal => 2 H+ + NADH + all-trans-retinoate  (cytosol)
   Genes: EC1999001_RS14685 or WP_001739339.1

3. Retinol Isomerase (11-Cis) (RETI1), EC 5.2.1.7
   All-trans-Retinol <=> 11-cis-retinol  (cytosol)
   Genes: WP_001216325.1

4. Long-Chain-Alcohol O-Fatty-Acyltransferase (HMR_6671), EC 2.3.1.75, 2.3.1.76, 2.3.1.135
   Palmitoyl-CoA (n-C16:0CoA) + 11-cis-retinol <=> 11-Cis-Retinyl-Palmitate + CoA  (cytosol)
   Genes: WP_000582978.1 or EC1999001_RS20565 or WP_001739109.1

5. Acyl-CoA:retinol O-acyltransferase (RTNLAT)
   Acyl coenzyme A + All-trans-Retinol <=> Retinyl Ester + CoA + H+  (cytosol)
   Genes: WP_001739109.1 or WP_000582978.1 or EC1999001_RS20565

6. retinal:NAD+ oxidoreductase (RTNLOR)
   9-cis-Retinal + H2O + NAD+ <=> 9-cis-retinoate + 2 H+ + NADH  (cytosol)
   Genes: WP_001739339.1 or EC1999001_RS14685